B_wexlerae (DriesClose/Validation-PaRMMoSaHN): mannitol cycle
Organism: an organism or community that the file does not name
3 reactions and 1 gene.

1. ATP:D-fructose 6-phosphotransferase, EC 2.7.1.4
   ATP + D-Fructose => H+ + ADP + D-fructose-6-phosphate  (cytosol)
   Genes: KMAKEL_18120
   KEGG R00760; MetaNetX MNXR106668

2. ATP:D-fructose 6-phosphotransferase, EC 2.7.1.4
   ATP + D-Fructose => H+ + ADP + 6-O-phosphonato-beta-D-fructofuranose  (cytosol)
   Genes: KMAKEL_18120

3. ATP:D-fructose 6-phosphotransferase, EC 2.7.1.4
   ATP + FRUCTOSE => H+ + ADP + 6-O-phosphonato-beta-D-fructofuranose  (cytosol)
   Genes: KMAKEL_18120